AGORA2 Streptococcus agalactiae STIR CD 09: Terpenoid backbone biosynthesis
Organism: Streptococcus agalactiae STIR CD 09
7 reactions and 5 genes.

- 2-trans,6-trans,10-trans-geranylgeranyl diphosphate(3-) + Isopentenyl diphosphate => all-trans-Pentaprenyl diphosphate + Diphosphate in the cytosol. geranylgeranyltranstransferase (EC 2.5.1.81), encoded by SAG0122_RS111720.
- Isopentenyl diphosphate + all-trans-Pentaprenyl diphosphate => all-trans-Hexaprenyl diphosphate + Diphosphate in the cytosol. trans-pentaprenyltranstransferase (EC 2.5.1.90), encoded by SAG0122_RS111720.
- all-trans-Hexaprenyl diphosphate + Isopentenyl diphosphate => all-trans-Heptaprenyl diphosphate + Diphosphate in the cytosol. trans-hexaprenyltranstransferase (EC 2.5.1.30), encoded by SAG0122_RS111720 and unknown gene.
- all-trans-Heptaprenyl diphosphate + Isopentenyl diphosphate => all-trans-Octaprenyl diphosphate + Diphosphate in the cytosol. all-trans-Heptaprenyltransferase (EC 2.5.1.90), no gene assigned.
- Dimethylallyl diphosphate + Leachianone G <=> Diphosphate + Sophoraflavanone G in the cytosol. dimethylallyl-diphosphate:leachianone-G 2-dimethylallyltransferase, encoded by SAG0122_RS112840.
- 2-C-methyl-D-erythritol 4-phosphate + CTP + H+ => 4-(cytidine 5-diphospho)-2-C-methyl-D-erythritol + Diphosphate in the cytosol. 2-C-methyl-D-erythritol 4-phosphate cytidylyltransferase (EC 2.7.7.60), encoded by WP_001865311.1 or SAG0122_RS117200.
- H2O + O2 + Prenyl-L-cysteine => L-cysteine + Hydrogen peroxide + Prenal in the cytosol. S-prenyl-L-cysteine:oxygen oxidoreductase, encoded by WP_000438898.1.